RNA degradation - Stenotrophomonas sp. WZN-1
KEGG pathway sten03018
Organism: Stenotrophomonas sp. WZN-1 (Prokaryotes > Bacteria > other Gammaproteobacteria > Stenotrophomonas)
Genes are placed on KEGG's reference pathway by orthology. The organism may not use every step.
Class: Genetic Information Processing > Folding, sorting and degradation

The correct processing, quality control and turnover of cellular RNA molecules are critical to many aspects in the expression of genetic information. In eukaryotes, two major pathways of mRNA decay exist and both pathways are initiated by poly(A) shortening of the mRNA. In the 5' to 3' pathway, this is followed by decapping which then permits the 5' to 3' exonucleolytic degradation of transcripts. In the 3' to 5' pathway, the exosome, a large multisubunit complex, plays a key role. The exosome exists in archaeal cells, too. In bacteria, endoribonuclease E, a key enzyme involved in RNA decay and processing, organizes a protein complex called degradosome. RNase E or R interacts with the phosphate-dependent exoribonuclease polynucleotide phosphorylase, DEAD-box helicases, and additional factors in the RNA-degrading complex.

## Genes
  CCR98_19085: RNA pyrophosphohydrolase [K08311; EC 3.6.1.-]
  CCR98_13910: ribonuclease E [K08300; EC 3.1.26.12]
  CCR98_18890: ATP-dependent RNA helicase RhlB [K03732; EC 5.6.2.7]
  CCR98_08010: phosphopyruvate hydratase [K01689; EC 4.2.1.11]
  pnp (CCR98_14605): polyribonucleotide nucleotidyltransferase [K00962; EC 2.7.7.8]
  CCR98_02730: RNA helicase [K11927; EC 5.6.2.7]
  rnr (CCR98_06880): ribonuclease R [K12573; EC 3.1.13.1]
  CCR98_06520: ATP-dependent RNA helicase [K05592; EC 5.6.2.7]
  recQ (CCR98_16125): DNA helicase RecQ [K03654; EC 5.6.2.4]
  rho (CCR98_18905): transcription termination factor Rho [K03628]
  CCR98_08710: molecular chaperone DnaK [K04043]
  groL (CCR98_18675): molecular chaperone GroEL [K04077; EC 5.6.1.7]
  CCR98_08100: RNA chaperone Hfq [K03666]
  ppk1 (CCR98_04425): polyphosphate kinase 1 [K00937; EC 2.7.4.1]
  ppk2 (CCR98_03905): polyphosphate kinase 2 [K22468; EC 2.7.4.34]
  CCR98_08300: polynucleotide adenylyltransferase [K00970; EC 2.7.7.19]
